BiGGr 562_55296, a genome-scale metabolic model of Escherichia coli (genome 562.55296): subsystems with one or two reactions
The model file names no subsystems; reactions are grouped by the subsystem or pathway that their identifiers have in BiGG, VMH, KEGG or MetaCyc, so a group may be only a fragment of its pathway.

- water + diphosphate(3-) → hydron + 2 hydrogenphosphate in the cytosol. inorganic diphosphatase, encoded by HPMMEPBK_01920 or HPMMEPBK_01657 or HPMMEPBK_03569.
Subsystem: Inorganic polyphosphates metabolism

- (S)-malate(2-) + NAD(1-) ⇌ hydron + NADH(2-) + oxaloacetate(2-) in the cytosol. malate dehydrogenase (EC 1.1.1.299, 1.1.1.37), encoded by HPMMEPBK_02487.
Subsystem: Vitamins & Cofactor Biosynthesis

- water + NAD(1-) → adenosine 5'-monophosphate(2-) + 2 hydron + NMN(-) in the cytosol. NAD diphosphatase (EC 3.6.1.22, 3.6.1.9), encoded by HPMMEPBK_03297 or HPMMEPBK_01573.
Subsystem: Nicotinate and nicotinamide metabolism

- phosphonatoenolpyruvate + UDP-N-acetyl-alpha-D-glucosamine(2-) → hydrogenphosphate + UDP-N-acetyl-3-O-(1-carboxylatovinyl)-alpha-D-glucosamine(3-) in the cytosol. UDP-N-acetylglucosamine 1-carboxyvinyltransferase, encoded by HPMMEPBK_02445.
Subsystem: Cell Wall/Membrane/Envelope Metabolism

- 2-amino-6-(hydroxymethyl)-7,8-dihydropteridin-4-ol + ATP(4-) → (2-amino-4-hydroxy-7,8-dihydropteridin-6-yl)methyl diphosphate(3-) + adenosine 5'-monophosphate(2-) + hydron in the cytosol. 6-hydroxymethyl-dihydropterin pyrophosphokinase, encoded by HPMMEPBK_03865.
Subsystem: Folate biosynthesis

- 2 water + dioxygen + 7H-purine-2,6,8-triol → 1-(5-hydroxy-2-oxo-2,3-dihydroimidazol-4-yl)urea + carbon dioxide + hydrogen peroxide in the cytosol. uricase (EC 1.7.3.3), no gene assigned.
Subsystem: Nucleotides and nucleic acids

- ATP(4-) + D-tagatopyranose 1-phosphate(2-) → ADP(3-) + hydron + D-tagatofuranose 1,6-bisphosphate(4-) in the cytosol. Phosphofructokinase, encoded by HPMMEPBK_03218.
Subsystem: Carbohydrate Metabolism

- L-aspartate(1-) + carbamoyl phosphate(2-) → N-carbamoyl-L-aspartate(2-) + hydron + hydrogenphosphate in the cytosol. aspartate carbamoyltransferase (EC 2.1.3.2), encoded by (HPMMEPBK_03587 and HPMMEPBK_03588) or HPMMEPBK_03588.
Subsystem: Pyrimidine metabolism

- water + O-phosphonato-L-homoserine(2-) → hydrogenphosphate + L-threonine zwitterion in the cytosol. threonine synthase, encoded by HPMMEPBK_03731.
- water + L-histidinol phosphate(1-) → L-histidinol(1+) + hydrogenphosphate in the cytosol. histidinol-phosphatase, encoded by HPMMEPBK_01143.
Subsystem: Amino Acid Metabolism

- betaine aldehyde + water + NAD(1-) → glycine betaine + 2 hydron + NADH(2-) in the cytosol. betaine-aldehyde dehydrogenase (EC 1.2.1.8), encoded by HPMMEPBK_04048.
Subsystem: Glycine, serine and threonine metabolism

- betaine aldehyde + water + NADP(3-) → glycine betaine + 2 hydron + NADPH(4-) in the cytosol. betaine-aldehyde dehydrogenase (EC 1.2.1.8), encoded by HPMMEPBK_04048.
Subsystem: Alternate Carbon and Nitrogen source, Amines and Polyamines Metabolism

- water + melibiose → alpha-D-galactose + D-glucopyranose in the cytosol. a-galactosidase (melibiose) (EC 3.2.1.20, 3.2.1.22), encoded by HPMMEPBK_03425.
Subsystem: Galactose metabolism

- water + 1-(5-phosphonato-beta-D-ribosyl)-5'-AMP(4-) → 1-(5-phospho-beta-D-ribosyl)-5-[(5-phospho-beta-D-ribosylamino)methylideneamino]imidazole-4-carboxamide(4-) in the cytosol. phosphoribosyl-AMP cyclohydrolase (EC 3.5.4.19), encoded by HPMMEPBK_01147.
Subsystem: Amino acids and related molecules

- 2 hydrogen peroxide → 2 water + dioxygen in the cytosol. catalase (EC 1.11.1.21, 1.11.1.6), encoded by HPMMEPBK_00831 or HPMMEPBK_03244.
Subsystem: ROS Detoxification

- choline + NAD(1-) → betaine aldehyde + hydron + NADH(2-) in the cytosol. choline dehydrogenase (EC 1.1.1, 1.1.1.1), encoded by HPMMEPBK_04047.
Subsystem: Other Amino Acid Metabolism

- ATP(4-) + D-gluconate → 6-phosphonatooxy-D-gluconate + ADP(3-) + hydron in the cytosol. gluconokinase (EC 2.7.1.12), encoded by HPMMEPBK_02714.
- 2-hydroxy-3-oxopropanoate + hydron + NADH(2-) ⇌ D-glycerate + NAD(1-) in the cytosol. tartronate semialdehyde reductase (EC 1.1.1, 1.1.1.60), encoded by HPMMEPBK_04222 or HPMMEPBK_02378.
Subsystem: Carbohydrates and related molecules

- trans-aconitate(3-) + (S)-S-adenosyl-L-methionine → (2E)-3-(methoxycarbonyl)pent-2-enedioate(2-) + S-adenosyl-L-homocysteine zwitterion in the cytosol. Trans-aconitate methyltransferase (EC 2.1.1.144), encoded by HPMMEPBK_00640.
- trans-aconitate(3-) ⇌ cis-aconitate(3-) in the cytosol. aconitate isomerase (spontaneous) (EC 5.3.3.7), spontaneous (no gene).
Subsystem: Alternate Carbon

- ATP(4-) + water → ADP(3-) + hydron + hydrogenphosphate in the cytosol. ATP maintenance requirement (EC 3.6.1.15, 3.6.1.3, 3.6.1.5), no gene assigned.
Subsystem: Biomass and maintenance functions

- coenzyme A(4-) + 3-oxoadipyl-CoA(5-) → acetyl-CoA(4-) + succinyl-CoA(5-) in the cytosol. 3-oxoadipyl-CoA thiolase (EC 2.3.1.16, 2.3.1.174), encoded by HPMMEPBK_00465.
Subsystem: Benzoate degradation

- 2 glutathionate(1-) + hydrogen peroxide → glutathione disulfide(2-) + 2 water in the cytosol. glutathione peridoxase (EC 1.11.1.9), encoded by HPMMEPBK_00809.
Subsystem: Glutathione metabolism

- NADP(3-) + pyridoxine → hydron + NADPH(4-) + pyridoxal in the cytosol. Pyridoxine:NADP+4-oxidoreductase (EC 1.1.1.65), encoded by HPMMEPBK_00471.
Subsystem: Vitamin B6 metabolism